Pentose phosphate pathway in Enterococcus faecalis 7430315 3
Subsystem of AGORA2 Enterococcus faecalis 7430315 3, a genome-scale metabolic model of Enterococcus faecalis 7430315 3, version 2.01. It holds 22 reactions and 17 genes.

- ATP + 2-deoxy-D-ribose -> 2-deoxy-D-ribose 5-phosphate(2-) + ADP + proton in the cytosol. Deoxyribokinase (EC 2.7.1.15), encoded by QA7_RS13850.
- 2-deoxy-D-ribose 5-phosphate(2-) <-> Acetaldehyde + Glyceraldehyde 3-phosphate in the cytosol. 2-Deoxy-D-ribose-5-phosphate acetaldehyde-lyase (EC 4.1.2.4), encoded by QA7_RS11360.
- alpha-D-Ribose 5-phosphate + D-xylulose 5-phosphate(2-) <-> Glyceraldehyde 3-phosphate + Sedoheptulose 7-phosphate in the cytosol. Transketolase (EC 2.2.1.1), encoded by 1151206.3.910_42.peg.
- D-Erythrose 4-phosphate + D-xylulose 5-phosphate(2-) <-> D-Fructose 6-phosphate + Glyceraldehyde 3-phosphate in the cytosol. Transketolase (EC 2.2.1.1), encoded by 1151206.3.910_42.peg.
- ATP + Sedoheptulose 7-phosphate -> ADP + proton + Sedoheptulose 1,7-bisphosphate in the cytosol. ATPSedoheptulose 7-phosphate 1-phosphotransferase (EC 2.7.1.11), encoded by QA7_RS14140.
- Sedoheptulose 1,7-bisphosphate <-> Dihydroxyacetone phosphate + D-Erythrose 4-phosphate in the cytosol. Sedoheptulose 1,7-bisphosphate D-glyceraldehyde-3-phosphate-lyase (EC 4.1.2.13), encoded by QA7_RS09290.
- 2-Deoxy-D-ribose 1-phosphate <-> 2-deoxy-D-ribose 5-phosphate(2-) in the cytosol. 2-Deoxy-D-Ribose 1-Phosphate 1, 5-Phosphomutase Ec:5.4.2.7, encoded by QA7_RS11320.
- beta-D-glucose 6-phosphate + Nicotinamide adenine dinucleotide phosphate <-> 6-phospho-D-glucono-1,5-lactone + proton + Nicotinamide adenine dinucleotide phosphate - reduced in the cytosol. beta-D-Glucose-6-phosphateNADP+ 1-oxoreductase (EC 1.1.1.49), encoded by 1151206.3.2197_46.peg.
- 6-phospho-D-glucono-1,5-lactone + Water -> 6-Phospho-D-gluconate + proton in the cytosol. 6-Phosphogluconolactonase (EC 3.1.1.31), encoded by 1151206.3.620_32.peg.
- 6-Phospho-D-gluconate -> 2-Dehydro-3-deoxy-D-gluconate 6-phosphate + Water in the cytosol. 6-phosphogluconate dehydratase (EC 4.2.1.12), no gene assigned.
- 2-Dehydro-3-deoxy-D-gluconate 6-phosphate -> Glyceraldehyde 3-phosphate + Pyruvate in the cytosol. 2-dehydro-3-deoxy-phosphogluconate aldolase (EC 4.1.2.14), no gene assigned.
- 6-Phospho-D-gluconate + Nicotinamide adenine dinucleotide phosphate -> Carbon dioxide + Nicotinamide adenine dinucleotide phosphate - reduced + D-ribulose 5-phosphate(2-) in the cytosol. Phosphogluconate Dehydrogenase (EC 1.1.1.351, 1.1.1.44), encoded by 1151206.3.1910_18.peg or 1151206.3.2154_18.peg.
- D-ribulose 5-phosphate(2-) <-> D-xylulose 5-phosphate(2-) in the cytosol. Ribulose 5-Phosphate 3-Epimerase (EC 5.1.3.1), encoded by QA7_RS12995.
- alpha-D-Ribose 5-phosphate <-> D-ribulose 5-phosphate(2-) in the cytosol. Ribose-5-Phosphate Isomerase (EC 5.3.1.6), encoded by 1151206.3.1590_39.peg.
- D-Glucose 6-phosphate + Nicotinamide adenine dinucleotide phosphate -> 6-phospho-D-glucono-1,5-lactone + proton + Nicotinamide adenine dinucleotide phosphate - reduced in the cytosol. glucose 6-phosphate dehydrogenase, encoded by 1151206.3.2197_46.peg.
- D-glucose [extracellular space] + Water [extracellular space] + Ubiquinone-8 [cytosol] -> D-gluconate [extracellular space] + proton [extracellular space] + Ubiquinol-8 [cytosol]. Glucose dehydrogenase (ubiquinone-8 as acceptor), no gene assigned.
- ATP + D-gluconate -> 6-Phospho-D-gluconate + ADP + proton in the cytosol. gluconokinase (EC 2.7.1.12), encoded by QA7_RS12455.
- beta D-glucose + Nicotinamide adenine dinucleotide <-> Gluconolactone + proton + Nicotinamide adenine dinucleotide - reduced in the cytosol. beta-D-Glucose:NAD+ 1-oxoreductase (EC 1.1.1.47), encoded by 1151206.3.1669_16.peg or 1151206.3.395_16.peg.
- beta D-glucose + Nicotinamide adenine dinucleotide phosphate <-> Gluconolactone + proton + Nicotinamide adenine dinucleotide phosphate - reduced in the cytosol. beta-D-Glucose:NADP+ 1-oxoreductase (EC 1.1.1.47), encoded by 1151206.3.1669_16.peg or 1151206.3.395_16.peg.
- alpha-D-Ribose 1-phosphate <-> alpha-D-Ribose 5-phosphate in the cytosol. Phosphopentomutase (EC 5.4.2.-, 5.4.2.2, 5.4.2.7), encoded by QA7_RS11320.
- ATP + alpha-D-Ribose 5-phosphate <-> AMP + proton + 5-Phospho-alpha-D-ribose 1-diphosphate in the cytosol. Phosphoribosylpyrophosphate Synthetase (EC 2.7.6.1), encoded by QA7_RS12800 or QA7_RS05715.
- ATP + D-ribose -> ADP + proton + alpha-D-Ribose 5-phosphate in the cytosol. Ribokinase (EC 2.7.1.15), encoded by QA7_RS13850.

Genes: QA7_RS13850, QA7_RS11360, QA7_RS09290, 1151206.3.2197_46.peg, 1151206.3.1910_18.peg, 1151206.3.2154_18.peg, QA7_RS12455, 1151206.3.1669_16.peg, 1151206.3.395_16.peg, QA7_RS14140, 1151206.3.620_32.peg, QA7_RS11320, QA7_RS12800, QA7_RS05715, QA7_RS12995, 1151206.3.1590_39.peg, 1151206.3.910_42.peg